A KEGG organism pathway
Organism: Haemophilus influenzae Rd KW20 (serotype d) (Prokaryotes > Bacteria > other Gammaproteobacteria > Haemophilus)
Derived from the reference map by orthology, which does not show that the pathway is active here.

[Reactions]
  L-Glutamate => L-Glutamyl 5-phosphate. ATP + L-Glutamate <=> ADP + L-Glutamyl 5-phosphate (R00239, EC 2.7.2.11). Catalysed by glutamate 5-kinase: HI_0900.
  L-Glutamyl 5-phosphate => L-Glutamate 5-semialdehyde. L-Glutamate 5-semialdehyde + Orthophosphate + NADP+ <=> L-Glutamyl 5-phosphate + NADPH + H+ (R03313, EC 1.2.1.41). Catalysed by glutamate-5-semialdehyde dehydrogenase: HI_1239.

This pathway is Carbapenem biosynthesis - Haemophilus influenzae Rd KW20 (serotype d).
KEGG pathway hin00332
Class: Metabolism > Biosynthesis of other secondary metabolites
